Alcanivorax-pacificus (paromita98/RECONSTRUCTION-OF-GENOME-SCALE-METABOLIC-MODEL): dibenzofuran degradation
Organism: Isoalcanivorax pacificus
4 reactions.

1. 2,6-Dioxo-6-phenylhexa-3-enoate benzoylhydrolase, EC 3.7.1.8
   H2O + 2,6-Dioxo-6-phenylhexa-3-enoate -> H+ + Benzoate + Oxopent-4-enoate  (cytosol)

2. 2-Hydroxy-6-oxo-6-(4'-chlorophenyl)-hexa-2,4-dienoate benzoylhydrolase, EC 3.7.1.8
   H2O + 2-Hydroxy-6-oxo-6-(4'-chlorophenyl)-hexa-2,4-dienoate -> H+ + Oxopent-4-enoate + 4-Chlorobenzoate  (cytosol)

3. 2-hydroxy-6-oxo-6-(2-hydroxyphenyl)-hexa-2,4-dienoate benzoylhydrolase, EC 3.7.1.8
   H2O + 2-Hydroxy-6-oxo-6-(2-hydroxyphenyl)-hexa-2,4-dienoate -> H+ + Oxopent-4-enoate + SALC  (cytosol)

4. 2-hydroxy-6-oxo-6-(2-hydroxyphenoxy)-hexa-2,4-dienoate benzoylhydrolase, EC 3.7.1.8
   H2O + 2-Hydroxy-6-oxo-6-(2-hydroxyphenoxy)-hexa-2,4-dienoate <-> H+ + Catechol + 2-Hydroxymuconate  (cytosol)